One subsystem of filtered-Reactions.tbl (DriesClose/Validation-PaRMMoSaHN), a genome-scale metabolic model of an organism or community that the file does not name: 19 reactions and 6 genes.

1. Acetyl-CoA:formate C-acetyltransferase, EC 2.3.1.54
   Pyruvate + CoA -> Acetyl-CoA + Formate  (cytosol)
   Genes: MAHDIM_03740

2. Ethanol:NAD+ oxidoreductase, EC 1.1.1.1
   NAD + Ethanol <-> H+ + NADH + Acetaldehyde  (cytosol)
   Genes: MAHDIM_12250

3. Glycerol:NAD+ oxidoreductase, EC 1.1.1.1
   NAD + Glycerol <-> H+ + NADH + D-Glyceraldehyde  (cytosol)
   Genes: MAHDIM_01965 or MAHDIM_02315 or MAHDIM_07010 or MAHDIM_10890 or MAHDIM_12250

4. Retinol:NAD+ oxidoreductase, EC 1.1.1.1
   NAD + Retinol <-> H+ + NADH + Retinal  (cytosol)
   Genes: MAHDIM_12250

5. Propane-1,3-diol:NAD+ 1-oxidoreductase, EC 1.1.1.1
   H+ + NADH + Propanal <-> NAD + Optal  (cytosol)
   Genes: MAHDIM_12250

6. Phenylethylalcohol:NAD+ oxidoreductase, EC 1.1.1.1
   NAD + 2-phenylethanol <-> H+ + NADH + alpha-Tolualdehyde  (cytosol)
   Genes: MAHDIM_12250

7. 4-Hydroxyphenylethanol:NAD+ oxidoreductase, EC 1.1.1.1
   NAD + Tyrosol <-> H+ + NADH + 4-Hydroxyphenylacetaldehyde  (cytosol)
   Genes: MAHDIM_12250

8. rxn03282, EC 1.1.1.1
   NAD + 5beta-Cholestane-3alpha,7alpha,26-triol <-> H+ + NADH + 3alpha,7alpha-Dihydroxy-5beta-cholestan-26-al  (cytosol)
   Genes: MAHDIM_12250

9. 3,4-Dihydroxyphenylethyleneglycol:NAD+ oxidoreductase, EC 1.1.1.1
   NAD + 3,4-Dihydroxyphenylethyleneglycol <-> H+ + NADH + 3,4-Dihydroxymandelaldehyde  (cytosol)
   Genes: MAHDIM_12250

10. 3-Methylbutanol:NAD(P) oxidoreductase, EC 1.1.1.1
   NAD + Isoamyl alcohol <-> H+ + NADH + 3-Methylbutanal  (cytosol)
   Genes: MAHDIM_12250

11. 1-hydroxymethylnaphthalene:NAD+ oxidoreductase, EC 1.1.1.1
   NAD + 1-Naphthalenemethanol <-> H+ + NADH + 1-Naphthaldehyde  (cytosol)
   Genes: MAHDIM_12250

12. (2-naphthyl)methanol:NAD+ oxidoreductase, EC 1.1.1.1
   NAD + (2-Naphthyl)methanol <-> H+ + NADH + 2-Naphthaldehyde  (cytosol)
   Genes: MAHDIM_12250

13. propanoyl-CoA:formate C-propanoyltransferase, EC 2.3.1.54
   CoA + 2-Oxobutyrate -> Formate + Propionyl-CoA  (cytosol)
   Genes: MAHDIM_03740

14. Trichloroethanol:NAD+ oxidoreductase, EC 1.1.1.1
   H+ + NADH + Chloral hydrate -> H2O + NAD + Trichloroethanol  (cytosol)
   Genes: MAHDIM_12250

15. alcophosphamide:NAD+ oxidoreductase, EC 1.1.1.1
   H+ + NADH + Aldophosphamide <-> NAD + Alcophosphamide  (cytosol)
   Genes: MAHDIM_12250

16. 2-phenyl-1,3-propanediol monocarbamate:NAD+ oxidoreductase, EC 1.1.1.1
   NAD + 2-Phenyl-1,3-propanediol monocarbamate <-> H+ + NADH + 3-Carbamoyl-2-phenylpropionaldehyde  (cytosol)
   Genes: MAHDIM_12250

17. 4-hydroxy-5-phenyltetrahydro-1,3-oxazin-2-one:NAD+ oxidoreductase, EC 1.1.1.1
   NAD + 4-Hydroxy-5-phenyltetrahydro-1,3-oxazin-2-one <-> H+ + NADH + 5-Phenyl-1,3-oxazinane-2,4-dione  (cytosol)
   Genes: MAHDIM_12250

18. trans-3-Chloro-2-propene-1-ol:NAD+ oxidoreductase, EC 1.1.1.1
   NAD + trans-3-Chloro-2-propene-1-ol <-> H+ + NADH + 3-Chloroallyl aldehyde  (cytosol)
   Genes: MAHDIM_12250

19. cis-3-Chloro-2-propene-1-ol:NAD+ oxidoreductase, EC 1.1.1.1
   NAD + cis-3-Chloro-2-propene-1-ol <-> H+ + NADH + cis-3-Chloroallyl aldehyde  (cytosol)
   Genes: MAHDIM_12250

Genes: MAHDIM_03740, MAHDIM_12250, MAHDIM_01965, MAHDIM_02315, MAHDIM_07010, MAHDIM_10890

Subsystem: pyruvate fermentation to ethanol I